One subsystem of Lactobacillus fermentum Lf1 (Tjmoutinho/Lactobacillus), a genome-scale metabolic model of Limosilactobacillus fermentum Lf1: 10 reactions and 1 gene.
The model file names no subsystems; reactions are grouped by the subsystem or pathway that their identifiers have in BiGG, VMH, KEGG or MetaCyc, so a group may be only a fragment of its pathway.

1. rxn11713, EC 3.1.2.2
   H2O + alpha-Linolenoyl-CoA <=> CoA + 2 H+ + Linolenate  (cytosol)
   Genes: 1318629_._3_._peg_._1520

2. rxn11714, EC 3.1.2.2
   H2O + (5Z,8Z,11Z,14Z,17Z)-Icosapentaenoyl-CoA <=> CoA + 2 H+ + Eicosapentaenoic acid  (cytosol)
   Genes: 1318629_._3_._peg_._1520

3. Linoleoyl-CoA hydrolase, EC 3.1.2.-, 3.1.2.2
   H2O + Linoleoyl-CoA <=> CoA + 2 H+ + Linoleate  (cytosol)
   Genes: 1318629_._3_._peg_._1520

4. Oleoyl-CoA hydrolase, EC 3.1.2.-, 3.1.2.2
   H2O + Oleoyl-CoA <=> CoA + 2 H+ + Oleate  (cytosol)
   Genes: 1318629_._3_._peg_._1520

5. rxn11718, EC 3.1.2.2
   H2O + Arachidonyl-CoA <=> CoA + 2 H+ + Arachidonate  (cytosol)
   Genes: 1318629_._3_._peg_._1520

6. Icosanoyl-CoA hydrolase, EC 3.1.2.2
   H2O + Icosanoyl-CoA <=> CoA + 2 H+ + Arachidic acid  (cytosol)
   Genes: 1318629_._3_._peg_._1520

7. rxn11715, EC 3.1.2.2
   H2O + (4Z,7Z,10Z,13Z,16Z,19Z)-Docosahexaenoyl-CoA <=> CoA + 2 H+ + Docosahexaenoic acid  (cytosol)
   Genes: 1318629_._3_._peg_._1520

8. Stearoyl-CoA hydrolase, EC 3.1.2.2
   H2O + strcoa <=> CoA + H+ + ocdca  (cytosol)
   Genes: 1318629_._3_._peg_._1520

9. rxn11717, EC 3.1.2.2
   H2O + 8,11,14-Icosatrienoyl-CoA <=> CoA + 2 H+ + 8,11,14-Icosatrienoate  (cytosol)
   Genes: 1318629_._3_._peg_._1520

10. rxn11716, EC 3.1.2.2
   H2O + gamma-Linolenoyl-CoA <=> CoA + 2 H+ + Gamolenic acid  (cytosol)
   Genes: 1318629_._3_._peg_._1520

Subsystem: Biosynthesis of unsaturated fatty acids